525897.5 (emmamglass/ProbioticsAndWomensHealth): Glucosinolate biosynthesis
Organism: Desulfomicrobium baculatum DSM 4028
6 reactions and 1 gene.
The model file names no subsystems; reactions are grouped by the subsystem or pathway that their identifiers have in BiGG, VMH, KEGG or MetaCyc, so a group may be only a fragment of its pathway.
The model names genes by KEGG entries, such as dba:Dbac_1742. These are probably homologs, not this organism's own genes.

1. 2-(2'-methylthio)ethylmalate hydroxymutase (rxn13975_c), EC 5.4.4.-
   2-(2'-Methylthio)ethylmalate ⇌ 3-(2'-Methylthio)ethylmalate  (cytosol)
   Genes: dba:Dbac_1742

2. 2-(3'-methylthio)heptylmalate hydroxymutase (rxn14156_c), EC 5.4.4.-
   2-(7'-Methylthio)heptylmalate ⇌ 3-(7'-Methylthio)heptylmalate  (cytosol)
   Genes: dba:Dbac_1742

3. 2-(3'-methylthio)butylmalate hydroxymutase (rxn14059_c), EC 5.4.4.-
   2-(4'-Methylthio)butylmalate ⇌ 3-(4'-Methylthio)butylmalate  (cytosol)
   Genes: dba:Dbac_1742

4. 2-(3'-methylthio)pentylmalate hydroxymutase (rxn14278_c), EC 5.4.4.-
   2-(5'-Methylthio)pentylmalate ⇌ 3-(5'-Methylthio)pentylmalate  (cytosol)
   Genes: dba:Dbac_1742

5. 2-(3'-methylthio)hexylmalate hydroxymutase (rxn13995_c), EC 5.4.4.-
   2-(6'-Methylthio)hexylmalate ⇌ 3-(6'-Methylthio)hexylmalate  (cytosol)
   Genes: dba:Dbac_1742

6. 2-(3'-methylthio)propylmalate hydroxymutase (rxn14248_c), EC 5.4.4.-
   2-(3'-Methylthio)propylmalate ⇌ 3-(3'-Methylthio)propylmalate  (cytosol)
   Genes: dba:Dbac_1742